Generated from BioCyc Pathway/Genome Database (Guilouf/Stage_IRISA): PWY-5686-1
Organism: Bacillus subtilis subsp. subtilis str. 168
5 reactions and 6 genes.

reaction | equation | compartment | EC | gene rule | PMID
Carbamoyl-phosphate:L-aspartate carbamoyltransferase | L-aspartate + carbamoyl-phosphate => H+ + N-carbamoyl-L-aspartate + phosphate | CCO-CYTOSOL | 2.1.3.2 | pyrB [BSU15490] | -
(S)-Dihydroorotate amidohydrolase | H+ + N-carbamoyl-L-aspartate => (S)-dihydroorotate + H2O | CCO-CYTOSOL | 3.5.2.3 | pyrC [BSU15500] | -
(S)-Dihydroorotate:(acceptor) oxidoreductase | (S)-dihydroorotate + NAD+ => H+ + orotate + NADH | CCO-CYTOSOL | 1.3.1.14 | pyrK [BSU15530] and pyrD [BSU15540] | -
Orotidine-5'-phosphate:pyrophosphate phosphoribosyltransferase | 5-phospho-alpha-D-ribose 1-diphosphate + orotate => orotidine 5'-phosphate + diphosphate | CCO-CYTOSOL | 2.4.2.10 | pyrE [BSU15560] | -
Orotidine-5'-phosphate carboxy-lyase | H+ + orotidine 5'-phosphate => CO2 + UMP | CCO-CYTOSOL | 4.1.1.23 | pyrF [BSU15550] | -